Propanoate metabolism in Lactiplantibacillus plantarum
Subsystem of Lactobacillus plantarum strain C410L1 (Tjmoutinho/Lactobacillus), a genome-scale metabolic model of Lactiplantibacillus plantarum. It holds 8 reactions and 15 genes.
The model file names no subsystems; reactions are grouped by the subsystem or pathway that their identifiers have in BiGG, VMH, KEGG or MetaCyc, so a group may be only a fragment of its pathway.

1. (S)-2-Methyl-3-oxopropanoyl-CoA:pyruvate carboxyltransferase (rxn00678_c), EC 2.1.3.1
   Pyruvate + D-methylmalonyl-CoA ⇌ Oxaloacetate + Propionyl-CoA  (cytosol)
   Genes: 1590_._310_._peg_._200

2. Malonyl-CoA:pyruvate carboxytransferase (rxn00258_c), EC 2.1.3.1
   Pyruvate + Malonyl-CoA ⇌ Acetyl-CoA + Oxaloacetate  (cytosol)
   Genes: 1590_._310_._peg_._200

3. propanoyl-CoA:formate C-propanoyltransferase (rxn04794_c), EC 2.3.1.-, 2.3.1.54
   CoA + 2-Oxobutyrate ⇌ Formate + Propionyl-CoA  (cytosol)
   Genes: 1590_._310_._peg_._2724

4. propanoyl-CoA:phosphate propanoyltransferase (rxn00670_c), EC 2.3.1.-, 2.3.1.222, 2.3.1.8
   Phosphate + Propionyl-CoA ⇌ CoA + Propionyl phosphate  (cytosol)
   Genes: 1590_._310_._peg_._1862

5. ATP:propanoate phosphotransferase (rxn00985_c), EC 2.7.2.1, 2.7.2.15
   ATP + Propionate ⇌ ADP + Propionyl phosphate  (cytosol)
   Genes: 1590_._310_._peg_._2203 or 1590_._310_._peg_._2289 or 1590_._310_._peg_._579

6. 3-oxopropanoate:NADP+ oxidoreductase (CoA-malonylating) (rxn00532_c), EC 1.2.1.-, 1.2.1.18, 1.2.1.75
   NADP + CoA + 3-Oxopropanoate ⇌ NADPH + H+ + Malonyl-CoA  (cytosol)
   Genes: 1590_._310_._peg_._297

7. Propane-1,3-diol:NAD+ 1-oxidoreductase (rxn01710_c), EC 1.1.1.1, 1.1.1.202
   NADH + H+ + Propanal ⇌ NAD + Optal  (cytosol)
   Genes: 1590_._310_._peg_._2972

8. 2-Hydroxybutyrate:NAD+ oxidoreductase (rxn00741_c), EC 1.1.1.27
   NAD + 2-Hydroxybutyrate ⇌ NADH + H+ + 2-Oxobutyrate  (cytosol)
   Genes: 1590_._310_._peg_._1469 or 1590_._310_._peg_._1563 or 1590_._310_._peg_._1595 or 1590_._310_._peg_._2042 or 1590_._310_._peg_._2166 or 1590_._310_._peg_._3206 or 1590_._310_._peg_._485